Pathway: Biosynthesis of cofactors - Pedobacter terrestris AW1-32
KEGG pathway peda01240
Organism: Pedobacter terrestris AW1-32
Derived from the reference map by orthology, which does not show that the pathway is active here.
Only part of this genome's gene assignments is listed here.
Class: Pathway map

Reactions
* L-Glutamate => L-Glutamyl-tRNA(Glu). tRNA(Glu) + L-Glutamate + ATP <=> L-Glutamyl-tRNA(Glu) + Diphosphate + AMP (R05578, EC 6.1.1.17). Catalysed by glutamyl-tRNA synthetase: gltX (ACJVDH_20610).
* L-Glutamyl-tRNA(Glu) => (S)-4-Amino-5-oxopentanoate. L-Glutamyl-tRNA(Glu) + NADPH + H+ <=> (S)-4-Amino-5-oxopentanoate + tRNA(Glu) + NADP+ (R04109, EC 1.2.1.70). Catalysed by glutamyl-tRNA reductase: hemA (ACJVDH_02910).
* Uroporphyrinogen III => Coproporphyrinogen III. Uroporphyrinogen III <=> Coproporphyrinogen III + 4 CO2 (R03197, EC 4.1.1.37). Catalysed by uroporphyrinogen decarboxylase: hemE (ACJVDH_02950).
* Malonyl-[acp] methyl ester => 3-Ketoglutaryl-[acp] methyl ester. Malonyl-[acp] methyl ester + Malonyl-[acyl-carrier protein] <=> 3-Ketoglutaryl-[acp] methyl ester + CO2 + Acyl-carrier protein (R10115, EC 2.3.1.179). Catalysed by 3-oxoacyl-[acyl-carrier-protein] synthase II: fabF (ACJVDH_18480).
* Glutaryl-[acp] methyl ester => 3-Ketopimeloyl-[acp] methyl ester. Glutaryl-[acp] methyl ester + Malonyl-[acyl-carrier protein] <=> 3-Ketopimeloyl-[acp] methyl ester + CO2 + Acyl-carrier protein (R10119, EC 2.3.1.179). Catalysed by 3-oxoacyl-[acyl-carrier-protein] synthase II: fabF.
* Thiamin monophosphate => Thiamin diphosphate. ATP + Thiamin monophosphate <=> ADP + Thiamin diphosphate (R00617, EC 2.7.4.16). Catalysed by thiamine-monophosphate kinase: thiL (ACJVDH_20290).
* 2-Oxo-3-hydroxy-4-phosphobutanoate <=> O-Phospho-4-hydroxy-L-threonine. O-Phospho-4-hydroxy-L-threonine + 2-Oxoglutarate <=> 2-Oxo-3-hydroxy-4-phosphobutanoate + L-Glutamate (R05085, EC 2.6.1.52). Catalysed by phosphoserine aminotransferase: serC (ACJVDH_08670).
* L-Glutamine => Carbamoyl phosphate. 2 ATP + L-Glutamine + HCO3- + H2O <=> 2 ADP + Orthophosphate + L-Glutamate + Carbamoyl phosphate (R00575, EC 6.3.5.5). Catalysed by carbamoyl-phosphate synthase large subunit: carB (ACJVDH_19400); carbamoyl-phosphate synthase small subunit: carA (ACJVDH_03465).
* Carbamoyl phosphate => N-Carbamoyl-L-aspartate. Carbamoyl phosphate + L-Aspartate <=> Orthophosphate + N-Carbamoyl-L-aspartate (R01397, EC 2.1.3.2). Catalysed by aspartate carbamoyltransferase catalytic subunit: ACJVDH_04120.
* Orotate + 5-Phospho-alpha-D-ribose 1-diphosphate => Orotidine 5'-phosphate. Orotidine 5'-phosphate + Diphosphate <=> Orotate + 5-Phospho-alpha-D-ribose 1-diphosphate (R01870, EC 2.4.2.10). Catalysed by orotate phosphoribosyltransferase: pyrE (ACJVDH_11555).
* Iminoaspartate => Quinolinate. Quinolinate + 2 H2O + Orthophosphate <=> Iminoaspartate + Glycerone phosphate (R04292, EC 2.5.1.72). Catalysed by quinolinate synthase: nadA (ACJVDH_20300).
* L-Aspartate => beta-Alanine. L-Aspartate <=> beta-Alanine + CO2 (R00489, EC 4.1.1.11). Catalysed by aspartate 1-decarboxylase: panD (ACJVDH_00805).
* Enzyme N6-(dihydrolipoyl)lysine <=> Enzyme N6-(lipoyl)lysine. Enzyme N6-(dihydrolipoyl)lysine + NAD+ <=> Enzyme N6-(lipoyl)lysine + NADH + H+ (R07618, EC 1.8.1.4). Catalysed by dihydrolipoyl dehydrogenase: lpdA (ACJVDH_12285), lpdA (ACJVDH_17625).
* L-Methionine => S-Adenosyl-L-methionine. Orthophosphate + Diphosphate + S-Adenosyl-L-methionine <=> ATP + L-Methionine + H2O (R00177, EC 2.5.1.6). Catalysed by S-adenosylmethionine synthetase: metK (ACJVDH_21130).
